NAD Metabolism in Pseudomonas putida KT2440
Subsystem of Nogales2008 - Genome-scale metabolic network of Pseudomonas putida (iJN746) (ankueken/network_reduction_by_balanced_complexes), a genome-scale metabolic model of Pseudomonas putida KT2440. It holds 4 reactions and 2 genes.
The model file names no subsystems; reactions are grouped by the subsystem or pathway that their identifiers have in BiGG, VMH, KEGG or MetaCyc, so a group may be only a fragment of its pathway.

1. NAD(P) transhydrogenase (B-specific) (THD1_f)
   NAD+ + NADPH => NADH + NADP+  (cytosol)
   Genes: PP_2151

2. NAD(P) transhydrogenase (B-specific) (THD1_b)
   NADH + NADP+ => NAD+ + NADPH  (cytosol)
   Genes: PP_2151

3. NAD synthase (glutamine-hydrolysing) (NADS2_f), EC 6.3.5.1
   ATP + Deamino-NAD+ + L-Glutamine + H2O => AMP + L-Glutamate + H+ + NAD+ + Diphosphate  (cytosol)
   Genes: PP_4869

4. NAD synthase (glutamine-hydrolysing) (NADS2_b), EC 6.3.5.1
   AMP + L-Glutamate + H+ + NAD+ + Diphosphate => ATP + Deamino-NAD+ + L-Glutamine + H2O  (cytosol)
   Genes: PP_4869

Genes: PP_4869, PP_2151